One subsystem of Model Exported from COBRA Toolbox (emilpaulitz/PCM), a genome-scale metabolic model of an organism or community that the file does not name: 31 reactions and 15 genes.

reaction | equation | compartment | EC | gene rule | PMID
L-tyrosine:tRNA(Tyr) ligase (AMP-forming) | Adenosine 5-triphosphate + L-Tyrosine + tRNA(Tyr) + 0.3495 prot_Q9M876 -> Adenosine 5-monophosphate + Diphosphate, Pyrophosphate + L-Tyrosyl-tRNA(Tyr) | chloroplast | 6.1.1.1 | At3g02660 | -
L-Cysteine:tRNA(Cys) ligase (AMP-forming) (reversible) | Adenosine 5-monophosphate + Diphosphate, Pyrophosphate + L-Cysteinyl-tRNA(Cys) + 0.125027 prot_F4IPY2 -> Adenosine 5-triphosphate + Cysteine + tRNA(Cys) | chloroplast | 6.1.1.16 | At2g31170 | -
L-alanine:tRNA(Ala) ligase (AMP-forming) | Adenosine 5-triphosphate + L-Alanine + tRNA(Ala) + 24.9606 prot_Q9FFC7 -> Adenosine 5-monophosphate + Diphosphate, Pyrophosphate + L-Alanyl-tRNA | chloroplast | 6.1.1.7 | At5g22800 | -
L-glutamine:tRNA(Gln) ligase (AMP-forming) (reversible) | Adenosine 5-monophosphate + Diphosphate, Pyrophosphate + Glutaminyl-tRNA + 0.44804 prot_standard -> Adenosine 5-triphosphate + Glutamine + tRNA(Gln) | chloroplast | 6.1.1.18 | - | -
L-arginine:tRNA(Arg) ligase (AMP-forming) | Adenosine 5-triphosphate + L-Arginine + tRNA(Arg) + 1.12332 prot_O23247 -> Adenosine 5-monophosphate + Diphosphate, Pyrophosphate + L-Arginyl-tRNA(Arg) | chloroplast | 6.1.1.19 | At4g26300 | -
L-histidine:tRNA(His) ligase (AMP-forming) (reversible) | Adenosine 5-monophosphate + Diphosphate, Pyrophosphate + L-Histidyl-tRNA(His) + 0.44804 prot_standard -> Adenosine 5-triphosphate + L-Histidine + tRNA(His) | chloroplast | 6.1.1.21 | - | -
L-asparagine:tRNA(Asn) ligase (AMP-forming) | Adenosine 5-triphosphate + L-Asparagine + tRNA(Asn) + 4.21283 prot_O48593 -> Adenosine 5-monophosphate + Diphosphate, Pyrophosphate + L-Asparaginyl-tRNA(Asn) | chloroplast | 6.1.1.22 | At4g17300 | -
L-Isoleucine:tRNA(Ile) ligase (AMP-forming) (reversible) | Adenosine 5-monophosphate + Diphosphate, Pyrophosphate + L-Isoleucyl-tRNA(Ile) + 0.328547 prot_Q8RXK8 -> Adenosine 5-triphosphate + L-Isoleucine + tRNA(Ile) | chloroplast | 6.1.1.5 | At5g49030 | -
L-Cysteine:tRNA(Cys) ligase (AMP-forming) | Adenosine 5-triphosphate + Cysteine + tRNA(Cys) + 0.125027 prot_F4IPY2 -> Adenosine 5-monophosphate + Diphosphate, Pyrophosphate + L-Cysteinyl-tRNA(Cys) | chloroplast | 6.1.1.16 | At2g31170 | -
L-leucine:tRNA(Leu) ligase (AMP-forming) (reversible) | Adenosine 5-monophosphate + Diphosphate, Pyrophosphate + L-Leucyl-tRNA + 0.44804 prot_standard -> Adenosine 5-triphosphate + L-Leucine + tRNA(Leu) | chloroplast | 6.1.1.4 | - | -
L-glutamate:tRNA(Gln) ligase (AMP-forming) | Adenosine 5-triphosphate + Glutamate + tRNA(Gln) + 0.44804 prot_standard -> Adenosine 5-monophosphate + Diphosphate, Pyrophosphate + L-Glutamyl-tRNA(Gln) | chloroplast | 6.1.1.24 | - | -
L-Methionine:tRNAMet ligase (AMP-forming) (reversible) | Adenosine 5-monophosphate + Diphosphate, Pyrophosphate + L-Methionyl-tRNA + 3.16493 prot_Q9M2T9 -> Adenosine 5-triphosphate + L-Methionine + tRNA(Met) | chloroplast | 6.1.1.10 | At3g55400 | -
L-glutamine:tRNA(Gln) ligase (AMP-forming) | Adenosine 5-triphosphate + Glutamine + tRNA(Gln) + 0.44804 prot_standard -> Adenosine 5-monophosphate + Diphosphate, Pyrophosphate + Glutaminyl-tRNA | chloroplast | 6.1.1.18 | - | -
L-phenylalanine:tRNA(Ala) ligase (AMP-forming) (reversible) | Adenosine 5-monophosphate + Diphosphate, Pyrophosphate + L-Phenylalanyl-tRNA(Phe) + 0.44804 prot_standard -> Adenosine 5-triphosphate + tRNA(Phe) + Phenylalanine | chloroplast | 6.1.1.20 | - | -
glycine:tRNA(Gly) ligase (AMP-forming) | Adenosine 5-triphosphate + Glycine + tRNA(Gly) + 2.09247 prot_Q8L785 -> Adenosine 5-monophosphate + Diphosphate, Pyrophosphate + Glycyl-tRNA(Gly) | chloroplast | 6.1.1.14 | At3g48110 | -
L-threonine:tRNA(Thr) ligase (AMP-forming) (reversible) | Adenosine 5-monophosphate + Diphosphate, Pyrophosphate + L-Threonyl-tRNA(Thr) + 0.44804 prot_standard -> Adenosine 5-triphosphate + L-Threonine + tRNA(Thr) | chloroplast | 6.1.1.3 | - | -
L-histidine:tRNA(His) ligase (AMP-forming) | Adenosine 5-triphosphate + L-Histidine + tRNA(His) + 0.44804 prot_standard -> Adenosine 5-monophosphate + Diphosphate, Pyrophosphate + L-Histidyl-tRNA(His) | chloroplast | 6.1.1.21 | - | -
L-Tryptophan -tRNA(Trp) ligase (AMP-forming) (reversible) | Adenosine 5-monophosphate + Diphosphate, Pyrophosphate + L-Tryptophanyl-tRNA(Trp) + 0.513605 prot_Q8RXE9 -> Adenosine 5-triphosphate + L-Tryptophan + tRNA(Trp) | chloroplast | 6.1.1.2 | At2g25840 | -
L-Isoleucine:tRNA(Ile) ligase (AMP-forming) | Adenosine 5-triphosphate + L-Isoleucine + tRNA(Ile) + 1.89827 prot_Q8RXK8 -> Adenosine 5-monophosphate + Diphosphate, Pyrophosphate + L-Isoleucyl-tRNA(Ile) | chloroplast | 6.1.1.5 | At5g49030 | -
L-Valine:tRNAVal ligase (AMP-forming) (reversible) | Adenosine 5-monophosphate + Diphosphate, Pyrophosphate + L-Valyl-tRNA(Val) + 0.602554 prot_F4KE63 -> Adenosine 5-triphosphate + L-Valine + tRNA(Val) | chloroplast | 6.1.1.9 | At5g16715 | -
L-leucine:tRNA(Leu) ligase (AMP-forming) | Adenosine 5-triphosphate + L-Leucine + tRNA(Leu) + 0.44804 prot_standard -> Adenosine 5-monophosphate + Diphosphate, Pyrophosphate + L-Leucyl-tRNA | chloroplast | 6.1.1.4 | - | -
L-lysine:tRNALys ligase (AMP-forming) | Adenosine 5-triphosphate + tRNA(Lys) + Lysine + 0.0849522 prot_Q9LJE2 -> Adenosine 5-monophosphate + Diphosphate, Pyrophosphate + L-Lysyl-tRNA | chloroplast | 6.1.1.6 | At3g13490 | -
L-Methionine:tRNAMet ligase (AMP-forming) | Adenosine 5-triphosphate + L-Methionine + tRNA(Met) + 0.769711 prot_Q9M2T9 -> Adenosine 5-monophosphate + Diphosphate, Pyrophosphate + L-Methionyl-tRNA | chloroplast | 6.1.1.10 | At3g55400 | -
L-phenylalanine:tRNA(Ala) ligase (AMP-forming) | Adenosine 5-triphosphate + tRNA(Phe) + Phenylalanine + 0.44804 prot_standard -> Adenosine 5-monophosphate + Diphosphate, Pyrophosphate + L-Phenylalanyl-tRNA(Phe) | chloroplast | 6.1.1.20 | - | -
L-proline:tRNA(Pro) ligase (AMP-forming) | Adenosine 5-triphosphate + L-Proline + tRNA(Pro) + 0.0803532 prot_Q9FYR6 -> Adenosine 5-monophosphate + Diphosphate, Pyrophosphate + L-Prolyl-tRNA(Pro) | chloroplast | 6.1.1.15 | At5g52520 | -
L-serine:tRNA(Ser) ligase (AMP-forming) | Adenosine 5-triphosphate + tRNA(Ser) + Serine + 2.30886 prot_Q8RWT8 -> Adenosine 5-monophosphate + Diphosphate, Pyrophosphate + L-Seryl-tRNA(Ser) | chloroplast | 6.1.1.11 | At1g11870 | -
L-threonine:tRNA(Thr) ligase (AMP-forming) | Adenosine 5-triphosphate + L-Threonine + tRNA(Thr) + 0.44804 prot_standard -> Adenosine 5-monophosphate + Diphosphate, Pyrophosphate + L-Threonyl-tRNA(Thr) | chloroplast | 6.1.1.3 | - | -
L-Tryptophan -tRNA(Trp) ligase (AMP-forming) | Adenosine 5-triphosphate + L-Tryptophan + tRNA(Trp) + 0.513605 prot_Q8RXE9 -> Adenosine 5-monophosphate + Diphosphate, Pyrophosphate + L-Tryptophanyl-tRNA(Trp) | chloroplast | 6.1.1.2 | At2g25840 | -
L-Valine:tRNAVal ligase (AMP-forming) | Adenosine 5-triphosphate + L-Valine + tRNA(Val) + 2.21081 prot_F4KE63 -> Adenosine 5-monophosphate + Diphosphate, Pyrophosphate + L-Valyl-tRNA(Val) | chloroplast | 6.1.1.9 | At5g16715 | -
Glu-tRNA(Gln):L-glutamine amido-ligase (ADP-forming) | H2O, water + Adenosine 5-triphosphate + Glutamine + L-Glutamyl-tRNA(Gln) + 1.34607 prot_Q9LI77 -> Adenosine 5-diphosphate + Orthophosphate + Glutamate + H+, proton + Glutaminyl-tRNA | chloroplast | 6.3.5.7 | At3g25660 | -
L-aspartate:tRNA(Asp) ligase (AMP-forming) | Adenosine 5-triphosphate + Aspartate + tRNA(Asp) + 1.14995 prot_F4JJT9 -> Adenosine 5-monophosphate + Diphosphate, Pyrophosphate + L-Aspartyl-tRNA(Asp) | chloroplast | 6.1.1.12, 6.1.1.23 | At4g33760 | -

Subsystem: Aminoacyl-tRNA biosynthesis